AGORA2 Escherichia coli KTE215: Phenylpropanoid biosynthesis
Organism: Escherichia coli KTE215
4 reactions and 2 genes.

1. Coniferyl aldehyde:NADP oxidoreductase
   Coniferaldehyde + H2O + NADP+ <=> Ferulate + 2 H+ + NADPH  (cytosol)
   Genes: WP_001313766.1 or A175_RS16025

2. Coniferyl aldehyde:NAD oxidoreductase
   Coniferaldehyde + H2O + NAD+ <=> Ferulate + 2 H+ + NADH  (cytosol)
   Genes: A175_RS16025 or WP_001313766.1

3. sinapoyl aldehyde:NADP oxidoreductase
   H2O + NADP+ + Sinapaldehyde <=> 2 H+ + NADPH + Sinapate  (cytosol)
   Genes: A175_RS16025 or WP_001313766.1

4. sinapoyl aldehyde:NAD oxidoreductase
   H2O + NAD+ + Sinapaldehyde <=> 2 H+ + NADH + Sinapate  (cytosol)
   Genes: WP_001313766.1 or A175_RS16025

Genes: WP_001313766.1, A175_RS16025